Pentose phosphate pathway in Mycoplasma sp. (ex Biomphalaria glabrata)
Subsystem of 1749074.0 (lanl/friendlyNets), a genome-scale metabolic model of Mycoplasma sp. (ex Biomphalaria glabrata). It holds 5 reactions and 5 genes.
The model file names no subsystems; reactions are grouped by the subsystem or pathway that their identifiers have in BiGG, VMH, KEGG or MetaCyc, so a group may be only a fragment of its pathway.

1. sedoheptulose-7-phosphate:D-glyceraldehyde-3-phosphate glyceronetransferase, EC 2.2.1.2
   D-fructose-6-phosphate + D-Erythrose4-phosphate -> Glyceraldehyde3-phosphate + Sedoheptulose7-phosphate  (cytosol)

2. Sedoheptulose-7-phosphate:D-glyceraldehyde-3-phosphate glycolaldehyde transferase, EC 2.2.1.1
   Sedoheptulose7-phosphate + Glyceraldehyde3-phosphate <-> ribose-5-phosphate + D-Xylulose5-phosphate  (cytosol)
   Genes: WP_085055940.1 or WP_085055939.1

3. D-ribose-5-phosphate aldose-ketose-isomerase, EC 5.3.1.6
   ribose-5-phosphate <-> D-Ribulose5-phosphate  (cytosol)
   Genes: WP_085056407.1

4. D-Ribulose-5-phosphate 3-epimerase, EC 5.1.3.1
   D-Ribulose5-phosphate <-> D-Xylulose5-phosphate  (cytosol)
   Genes: WP_085056007.1

5. ATP:D-ribose-5-phosphate diphosphotransferase, EC 2.7.6.1
   ATP + ribose-5-phosphate <-> AMP + H+ + PRPP  (cytosol)
   Genes: WP_085056495.1

Genes: WP_085056407.1, WP_085056007.1, WP_085056495.1, WP_085055940.1, WP_085055939.1